output_orthofinder_from_ec042 (PaulineGHG/aucomana): oleate beta-oxidation
Organism: an organism or community that the file does not name
31 reactions and 11 genes.

1. fatty oxidation complex subunit alpha [includes: enoyl-CoA hydratase; delta(3)-cis-delta(2)-trans-enoyl-CoA isomerase; 3-hydroxyacyl-CoA dehydrogenase; 3 hydroxybutyryl-CoA epimerase]
   (S)-3-hydroxybutanoyl-CoA + NAD+ <-> acetoacetyl-CoA + NADH + H+  (cytosol)
   Genes: (UTI89_C2625) or (UTI89_C4431)

2. acetyl-CoA acetyltransferase
   2 acetyl-CoA <-> CoA + acetoacetyl-CoA  (cytosol)
   Genes: (UTI89_C4430) or (UTI89_C2506) or (UTI89_C2626)

3. (S)-3-hydroxybutanoyl-CoA dehydrogenase
   (S)-3-hydroxybutanoyl-CoA <-> H2O + crotonyl-CoA  (cytosol)
   Genes: UTI89_C2625

4. fatty oxidation complex subunit alpha [includes: enoyl-CoA hydratase; delta(3)-cis-delta(2)-trans-enoyl-CoA isomerase; 3-hydroxyacyl-CoA dehydrogenase; 3 hydroxybutyryl-CoA epimerase]
   (2E)-hexenoyl-CoA + H2O -> (S)-3-hydroxyhexanoyl-CoA  (cytosol)
   Genes: (UTI89_C2625) or (UTI89_C4431)

5. fatty oxidation complex subunit alpha [includes: enoyl-CoA hydratase; delta(3)-cis-delta(2)-trans-enoyl-CoA isomerase; 3-hydroxyacyl-CoA dehydrogenase; 3 hydroxybutyryl-CoA epimerase]
   (S)-3-hydroxyhexanoyl-CoA + NAD+ <-> 3-oxohexanoyl-CoA + NADH + H+  (cytosol)
   Genes: (UTI89_C2625) or (UTI89_C4431)

6. acetyl-CoA acetyltransferase
   butanoyl-CoA + acetyl-CoA <-> 3-oxohexanoyl-CoA + CoA  (cytosol)
   Genes: (UTI89_C4430) or (UTI89_C2506) or (UTI89_C2626)

7. fatty oxidation complex subunit alpha [includes: enoyl-CoA hydratase; delta(3)-cis-delta(2)-trans-enoyl-CoA isomerase; 3-hydroxyacyl-CoA dehydrogenase; 3 hydroxybutyryl-CoA epimerase]
   (2E)-dec-2-enoyl-CoA + H2O -> (S)-3-hydroxydecanoyl-CoA  (cytosol)
   Genes: (UTI89_C2625) or (UTI89_C4431)

8. fatty oxidation complex subunit alpha [includes: enoyl-CoA hydratase; delta(3)-cis-delta(2)-trans-enoyl-CoA isomerase; 3-hydroxyacyl-CoA dehydrogenase; 3 hydroxybutyryl-CoA epimerase]
   (S)-3-hydroxydecanoyl-CoA + NAD+ -> 3-oxodecanoyl-CoA + NADH + H+  (cytosol)
   Genes: (UTI89_C2625) or (UTI89_C4431)

9. 3-ketoacyl-CoA thiolase (fatty oxidation complex beta subunit)
   3-oxodecanoyl-CoA + CoA -> octanoyl-CoA + acetyl-CoA  (cytosol)
   Genes: (UTI89_C4430) or (UTI89_C2626)

10. fatty oxidation complex subunit alpha [includes: enoyl-CoA hydratase; delta(3)-cis-delta(2)-trans-enoyl-CoA isomerase; 3-hydroxyacyl-CoA dehydrogenase; 3 hydroxybutyryl-CoA epimerase]
   (2E)-oct-2-enoyl-CoA + H2O -> (S)-3-hydroxyoctanoyl-CoA  (cytosol)
   Genes: (UTI89_C2625) or (UTI89_C4431)

11. fatty oxidation complex subunit alpha [includes: enoyl-CoA hydratase; delta(3)-cis-delta(2)-trans-enoyl-CoA isomerase; 3-hydroxyacyl-CoA dehydrogenase; 3 hydroxybutyryl-CoA epimerase]
   (S)-3-hydroxyoctanoyl-CoA + NAD+ -> 3-oxooctanoyl-CoA + NADH + H+  (cytosol)
   Genes: (UTI89_C2625) or (UTI89_C4431)

12. hexanoyl-CoA C-acyltransferase
   CoA + 3-oxooctanoyl-CoA -> hexanoyl-CoA + acetyl-CoA  (cytosol)
   Genes: (UTI89_C4430) or (UTI89_C2626)

13. putative acyl-CoA synthetase
   oleate + CoA + ATP -> oleoyl-CoA + AMP + diphosphate  (cytosol)
   Genes: (UTI89_C1999) or (UTI89_C2907)

14. probable acyl CoA dehydrogenase
   oleoyl-CoA + an oxidized electron-transfer flavoprotein + H+ -> (2E,9Z)-octadecenoyl-CoA + a reduced electron-transfer flavoprotein  (cytosol)
   Genes: (UTI89_C4787) or (UTI89_C1887) or (UTI89_C0261)

15. fatty oxidation complex subunit alpha [includes: enoyl-CoA hydratase; delta(3)-cis-delta(2)-trans-enoyl-CoA isomerase; 3-hydroxyacyl-CoA dehydrogenase; 3 hydroxybutyryl-CoA epimerase]
   (2E,9Z)-octadecenoyl-CoA + H2O -> (S)-3-hydroxy-(9Z)-octadecenoyl-CoA  (cytosol)
   Genes: (UTI89_C2625) or (UTI89_C4431)

16. fatty oxidation complex subunit alpha [includes: enoyl-CoA hydratase; delta(3)-cis-delta(2)-trans-enoyl-CoA isomerase; 3-hydroxyacyl-CoA dehydrogenase; 3 hydroxybutyryl-CoA epimerase]
   NAD+ + (S)-3-hydroxy-(9Z)-octadecenoyl-CoA -> NADH + H+ + 3-oxo-(9Z)-octadecenoyl-CoA  (cytosol)
   Genes: (UTI89_C2625) or (UTI89_C4431)

17. 3-ketoacyl-CoA thiolase (fatty oxidation complex beta subunit)
   3-oxo-(9Z)-octadecenoyl-CoA + CoA -> (7Z)-hexadecenoyl-CoA + acetyl-CoA  (cytosol)
   Genes: (UTI89_C4430) or (UTI89_C2626)

18. probable acyl CoA dehydrogenase
   (7Z)-hexadecenoyl-CoA + an oxidized electron-transfer flavoprotein + H+ -> (2E,7Z)-hexadecenoyl-CoA + a reduced electron-transfer flavoprotein  (cytosol)
   Genes: (UTI89_C4787) or (UTI89_C1887) or (UTI89_C0261)

19. fatty oxidation complex subunit alpha [includes: enoyl-CoA hydratase; delta(3)-cis-delta(2)-trans-enoyl-CoA isomerase; 3-hydroxyacyl-CoA dehydrogenase; 3 hydroxybutyryl-CoA epimerase]
   (2E,7Z)-hexadecenoyl-CoA + H2O -> (S)-3-hydroxy-(7Z)-hexadecenoyl-CoA  (cytosol)
   Genes: (UTI89_C2625) or (UTI89_C4431)

20. fatty oxidation complex subunit alpha [includes: enoyl-CoA hydratase; delta(3)-cis-delta(2)-trans-enoyl-CoA isomerase; 3-hydroxyacyl-CoA dehydrogenase; 3 hydroxybutyryl-CoA epimerase]
   (S)-3-hydroxy-(7Z)-hexadecenoyl-CoA + NAD+ -> 3-oxo-(7Z)-hexadecenoyl-CoA + NADH + H+  (cytosol)
   Genes: (UTI89_C2625) or (UTI89_C4431)

21. 3-ketoacyl-CoA thiolase (fatty oxidation complex beta subunit)
   3-oxo-(7Z)-hexadecenoyl-CoA + CoA -> (5Z)-tetradecenoyl-CoA + acetyl-CoA  (cytosol)
   Genes: (UTI89_C4430) or (UTI89_C2626)

22. probable acyl CoA dehydrogenase
   (5Z)-tetradecenoyl-CoA + an oxidized electron-transfer flavoprotein + H+ -> (2E,5Z)-tetradecenoyl-CoA + a reduced electron-transfer flavoprotein  (cytosol)
   Genes: (UTI89_C4787) or (UTI89_C1887) or (UTI89_C0261)

23. fatty oxidation complex subunit alpha [includes: enoyl-CoA hydratase; delta(3)-cis-delta(2)-trans-enoyl-CoA isomerase; 3-hydroxyacyl-CoA dehydrogenase; 3 hydroxybutyryl-CoA epimerase]
   (2E,5Z)-tetradecenoyl-CoA <-> (3E,5Z)-tetradeca-3,5-dienoyl-CoA  (cytosol)
   Genes: UTI89_C4431

24. acyl-CoA thioesterase II
   (3E,5Z)-tetradeca-3,5-dienoyl-CoA + H2O -> H+ + (3E,5Z)-tetradecadienoate + CoA  (cytosol)
   Genes: UTI89_C0480

25. fatty oxidation complex subunit alpha [includes: enoyl-CoA hydratase; delta(3)-cis-delta(2)-trans-enoyl-CoA isomerase; 3-hydroxyacyl-CoA dehydrogenase; 3 hydroxybutyryl-CoA epimerase]
   (2E,5Z)-tetradecenoyl-CoA + H2O -> (S)-3-hydroxy-(5Z)-tetradecenoyl-CoA  (cytosol)
   Genes: (UTI89_C2625) or (UTI89_C4431)

26. fatty oxidation complex subunit alpha [includes: enoyl-CoA hydratase; delta(3)-cis-delta(2)-trans-enoyl-CoA isomerase; 3-hydroxyacyl-CoA dehydrogenase; 3 hydroxybutyryl-CoA epimerase]
   (S)-3-hydroxy-(5Z)-tetradecenoyl-CoA + NAD+ -> 3-oxo-(5Z)-tetradecenoyl-CoA + NADH + H+  (cytosol)
   Genes: (UTI89_C2625) or (UTI89_C4431)

27. 3-ketoacyl-CoA thiolase (fatty oxidation complex beta subunit)
   3-oxo-(5Z)-tetradecenoyl-CoA + CoA -> (3Z)-dodec-3-enoyl-CoA + acetyl-CoA  (cytosol)
   Genes: (UTI89_C4430) or (UTI89_C2626)

28. fatty oxidation complex subunit alpha [includes: enoyl-CoA hydratase; delta(3)-cis-delta(2)-trans-enoyl-CoA isomerase; 3-hydroxyacyl-CoA dehydrogenase; 3 hydroxybutyryl-CoA epimerase]
   (3Z)-dodec-3-enoyl-CoA <-> (2E)-dodec-2-enoyl-CoA  (cytosol)
   Genes: (UTI89_C2625) or (UTI89_C4431)

29. fatty oxidation complex subunit alpha [includes: enoyl-CoA hydratase; delta(3)-cis-delta(2)-trans-enoyl-CoA isomerase; 3-hydroxyacyl-CoA dehydrogenase; 3 hydroxybutyryl-CoA epimerase]
   (2E)-dodec-2-enoyl-CoA + H2O -> (S)-3-hydroxydodecanoyl-CoA  (cytosol)
   Genes: (UTI89_C2625) or (UTI89_C4431)

30. fatty oxidation complex subunit alpha [includes: enoyl-CoA hydratase; delta(3)-cis-delta(2)-trans-enoyl-CoA isomerase; 3-hydroxyacyl-CoA dehydrogenase; 3 hydroxybutyryl-CoA epimerase]
   (S)-3-hydroxydodecanoyl-CoA + NAD+ -> 3-oxododecanoyl-CoA + NADH + H+  (cytosol)
   Genes: (UTI89_C2625) or (UTI89_C4431)

31. decanoyl-CoA C-acyltransferase
   3-oxododecanoyl-CoA + CoA -> decanoyl-CoA + acetyl-CoA  (cytosol)
   Genes: (UTI89_C4430) or (UTI89_C2626)

Genes: UTI89_C4430, UTI89_C2506, UTI89_C2626, UTI89_C2625, UTI89_C4431, UTI89_C4787, UTI89_C1887, UTI89_C0261, UTI89_C1999, UTI89_C2907, UTI89_C0480